iSM517 (mathomics/ecosystem), a genome-scale metabolic model of an organism or community that the file does not name: subsystems with one or two reactions
The model file names no subsystems; reactions are grouped by the subsystem or pathway that their identifiers have in BiGG, VMH, KEGG or MetaCyc, so a group may be only a fragment of its pathway.

1. cut_Allantoin transport in via proton symport
   cut_H+ [extracellular space] + cut_Allantoin [extracellular space] <-> cut_Allantoin [cytosol] + cut_H+ [cytosol]
   Genes: B471_RS22055
2. cut_Nucleoside diphosphate kinase  ATPIDP, EC 2.7.4.6
   cut_IDP + cut_ATP <-> cut_ADP + cut_ITP  (cytosol)
   Genes: B471_RS0100900
Subsystem: Purine metabolism

1. cut_ATP maintenance requirement, EC 3.6.1.15, 3.6.1.3, 3.6.1.5
   cut_H2O + cut_ATP -> cut_ADP + cut_Phosphate + cut_H+  (cytosol)
Subsystem: Biomass and maintenance functions

1. cut_Minor teichoic acid synthesis  n30
   30 cut_UDP N acetyl D galactosamine C17H25N3O17P2 + 30 cut_H2O + 30 cut_UDPglucose -> cut_Minor teichoic acid acetylgalactosamine glucose phosphate n30 C420H750N30O420P30 + 30 cut_UDP + 30 cut_UMP + 60 cut_H+  (cytosol)
   Genes: B471_RS0114585 or B471_RS22765
Subsystem: Cell wall

1. cut_GLYALDDr, EC 1.2.1.3
   cut_H2O + cut_D-Glyceraldehyde + cut_Nicotinamide adenine dinucleotide -> cut_Nicotinamide adenine dinucleotide - reduced + cut_(R)-Glycerate + 2 cut_H+  (cytosol)
   Genes: B471_RS0115620 or B471_RS0119455
2. cut_DHAK, EC 2.7.1.29
   cut_ATP + cut_dha -> cut_ADP + cut_Dihydroxyacetone phosphate + cut_H+  (cytosol)
Subsystem: Glycerolipid metabolism

1. cut_DALAOX, EC 1.4.3.19, 1.4.3.3
   cut_H2O + cut_D-Alanine + cut_O2 -> cut_Hydrogen peroxide + cut_Pyruvate + cut_Ammonium  (cytosol)
   Genes: B471_RS0117705
Subsystem: Other Amino Acid Metabolism

1. cut_ACS2, EC 6.2.1.17
   cut_Propionate (n-C3:0) + cut_ATP + cut_Coenzyme A -> cut_AMP + cut_Diphosphate + cut_Propanoyl-CoA  (cytosol)
   Genes: B471_RS0108000 or B471_RS0101560 or B471_RS0102585
2. cut_PPCOAC, EC 6.4.1.3
   cut_Bicarbonate + cut_Propanoyl-CoA + cut_ATP -> cut_(S)-Methylmalonyl-CoA + cut_ADP + cut_Phosphate + cut_H+  (cytosol)
   Genes: B471_RS0108915 or B471_RS0108400
Subsystem: Propanoate metabolism

1. cut_2 succinyl 6 hydroxy 2 4 cyclohexadiene 1 carboxylate synthase, EC 2.2.1.9, 2.5.1.64, 4.1.1.71
   cut_2-Oxoglutarate + cut_Isochorismate + cut_H+ -> cut_CO2 + cut_Pyruvate + cut_2-Succinyl-6-hydroxy-2,4-cyclohexadiene-1-carboxylate  (cytosol)
   Genes: B471_RS0108515
Subsystem: Ubiquinone and other terpenoid-quinone biosynthesis

1. cut_GTP cyclohydrolase II
   3 cut_H2O + cut_GTP -> cut_Formate + cut_2 5 Diamino 6 hydroxy 4 5 phosphoribosylamino pyrimidine C9H14N5O8P + cut_Diphosphate + 2 cut_H+  (cytosol)
   Genes: B471_RS0107780
2. cut_Diaminohydroxyphosphoribosylaminopyrimidine deaminase
   cut_H2O + cut_2 5 Diamino 6 hydroxy 4 5 phosphoribosylamino pyrimidine C9H14N5O8P + cut_H+ -> cut_5-Amino-6-(5'-phosphoribosylamino)uracil + cut_Ammonium  (cytosol)
   Genes: B471_RS0107790
Subsystem: Riboflavin metabolism

1. cut_D-glucarate transport via proton symport, reversible
   cut_D-Glucarate [extracellular space] + cut_H+ [extracellular space] -> cut_D-Glucarate [cytosol] + cut_H+ [cytosol]
   Genes: B471_RS0115825
Subsystem: Putative Transporters

1. cut_Spermine synthase, EC 2.5.1.16, 2.5.1.22
   cut_S-Adenosylmethioninamine + cut_Spermidine -> cut_5-Methylthioadenosine + cut_Spermine C10H30N4 + cut_H+  (cytosol)
   Genes: B471_RS0113665
2. cut_Arginase, EC 3.5.3.1
   cut_L-Arginine + cut_H2O -> cut_Urea + cut_Ornithine  (cytosol)
   Genes: B471_RS0119575
Subsystem: Urea cycle/amino group metabolism

1. cut_Pyruvate carboxylase, EC 6.4.1.1
   cut_Bicarbonate + cut_Pyruvate + cut_ATP -> cut_ADP + cut_Phosphate + cut_Oxaloacetate + cut_H+  (cytosol)
   Genes: B471_RS0103275
Subsystem: TCA cycle

1. cut_Nicotinate-mononucleotide adenylyltransferase, EC 6.3.5.1
   cut_Deamino-NAD+ + cut_H2O + cut_L-Glutamine + cut_ATP -> cut_AMP + cut_Diphosphate + cut_Nicotinamide adenine dinucleotide + cut_L-Glutamate + cut_H+  (cytosol)
2. cut_Purine nucleoside phosphorylase, EC 2.4.2, 2.4.2.1
   cut_N Ribosylnicotinamide C11H15N2O5 + cut_Phosphate <-> cut_Nicotinamide + cut_Alpha-D-Ribose 1-phosphate + cut_H+  (cytosol)
   Genes: B471_RS0100890
Subsystem: NAD Metabolism

1. cut_ANS2, EC 4.1.3.27
   cut_Chorismate + cut_Ammonium -> cut_Anthranilate + cut_H2O + cut_Pyruvate + cut_H+  (cytosol)
   Genes: B471_RS0109400 and B471_RS21775
Subsystem: Phenylalanine, tyrosine and tryptophan biosynthesis

1. cut_Urease, EC 3.5.1.5
   cut_Urea + cut_H2O + 2 cut_H+ -> cut_CO2 + 2 cut_Ammonium  (cytosol)
   Genes: B471_RS0116215 and B471_RS0116220 and B471_RS0116225
Subsystem: UREA CYCLE

1. cut_PC8XM, EC 5.4.99.61
   cut_Precorrin 8 + cut_H+ -> cut_Hydrogenobyrinate  (cytosol)
   Genes: B471_RS0105060
Subsystem: Cofactor biosynthesis: Vitamin B12

1. cut_Phosphoribulokinase, EC 2.7.1.19
   cut_D-Ribulose 5-phosphate + cut_ATP -> cut_ADP + cut_D-Ribulose 1,5-bisphosphate + cut_H+  (cytosol)
Subsystem: Calvin cycle/Pentose phosphate pathway

1. cut_Glycerate kinase, EC 2.7.1.31
   cut_(R)-Glycerate + cut_ATP -> cut_3-Phospho-D-glycerate + cut_ADP + cut_H+  (cytosol)
   Genes: B471_RS21900
2. cut_Glyoxalate carboligase, EC 4.1.1.47
   2 cut_Glyoxylate + cut_H+ -> cut_2-Hydroxy-3-oxopropanoate + cut_CO2  (cytosol)
Subsystem: Glyoxylate Metabolism

1. cut_Aspartate 4-decarboxylase, EC 4.1.1.12
   cut_L-Aspartate + cut_H+ -> cut_CO2 + cut_L-Alanine  (cytosol)
Subsystem: Alanine, aspartate and glutamate metabolism

1. cut_Farnesyltranstransferase, EC 2.5.1.29
   cut_Isopentenyl diphosphate + cut_Farnesyl diphosphate -> cut_Geranylgeranyl diphosphate C20H33O7P2 + cut_Diphosphate  (cytosol)
   Genes: B471_RS0101825
Subsystem: Cholesterol metabolism

1. cut_Glycerol-3-phosphate cytidylyltransferase, EC 2.7.7.39
   cut_Glycerol 3-phosphate + cut_CTP + cut_H+ -> cut_Diphosphate + cut_CDPglycerol  (cytosol)
2. cut_Glycerol techoic acid synthesis (D-ala, n=25)
   cut_UDP-N-acetyl-D-mannosamine + 25 cut_D-Alanine + 25 cut_CDPglycerol + 25 cut_ATP -> 25 cut_AMP + cut_UDP + 25 cut_Diphosphate + 25 cut_CMP + cut_Glycerol teichoic acid (n=25), unlinked, D-ala (specific CL) + 26 cut_H+  (cytosol)
Subsystem: Teichoic acid biosynthesis

1. cut_UDP N acetylglucosamine 4 epimerase, EC 5.1.3.2, 5.1.3.7
   cut_UDP-N-acetyl-D-glucosamine -> cut_UDP N acetyl D galactosamine C17H25N3O17P2  (cytosol)
   Genes: B471_RS0114380 or B471_RS0102335 or B471_RS0106430 or B471_RS0112870
Subsystem: Aminosugars metabolism

1. cut_ALDD1, EC 1.2.1.46
   cut_H2O + cut_Nicotinamide adenine dinucleotide + cut_Formaldehyde -> cut_Formate + cut_Nicotinamide adenine dinucleotide - reduced + 2 cut_H+  (cytosol)
   Genes: B471_RS0115620 or B471_RS0119455
Subsystem: Redox Metabolism

1. cut_UDP-N-acetyl-D-glucosamine 2-epimerase (Hydrolysis), EC 3.2.1.183, 5.1.3.14, 5.1.3.7
   cut_UDP-N-acetyl-D-glucosamine + cut_H2O <-> cut_UDP + cut_N-Acetyl-D-mannosamine + cut_H+  (cytosol)
   Genes: B471_RS0114280
Subsystem: Aminosugar metabolism

1. cut_Kt3r
   cut_Potassium [cytosol] + cut_H+ [extracellular space] -> cut_Potassium [extracellular space] + cut_H+ [cytosol]
   Genes: B471_RS0105660 or B471_RS0105655
Subsystem: Channel-type facilitator

1. cut_Aldehyde dehydrogenase  D Glucuronolactone  NADH, EC 1.2.1.3
   2 cut_H2O + cut_Nicotinamide adenine dinucleotide + cut_D Glucurone C6H8O6 -> cut_D-Glucarate + cut_Nicotinamide adenine dinucleotide - reduced + 3 cut_H+  (cytosol)
   Genes: B471_RS0115620 or B471_RS0119455
Subsystem: Ascorbate and aldarate metabolism

1. cut_Alpha glucosidase, EC 3.2.1.20
   cut_H2O + cut_Maltose -> 2 cut_D-Glucose  (cytosol)
   Genes: B471_RS0109885
Subsystem: Starch and sucrose metabolism

1. cut_Formate Dehydrogenase(Ferredoxin dependent)
   cut_Ferredoxin (reduced form 4:2) + cut_CO2 + cut_H+ <-> cut_Formate + cut_Ferredoxin (oxidized form 4:2)  (cytosol)
   Genes: B471_RS0117570
Subsystem: Wood Ljungadhl Pathway

1. cut_Dihydroneopterin aldolase
   cut_Dihydroneopterin -> cut_2 Amino 4 hydroxy 6 hydroxymethyl 7 8 dihydropteridine C7H9N5O2 + cut_Glycolaldehyde  (cytosol)
   Genes: B471_RS0107760
2. cut_DHPS
   cut_2 Amino 4 hydroxy 6 hydroxymethyl 7 8 dihydropteridine C7H9N5O2 + cut_4-Aminobenzoate -> cut_H2O + cut_Dihydropteroate  (cytosol)
   Genes: B471_RS21520
Subsystem: Folate biosynthesis

1. cut_Thiamin phosphatase, EC 3.1.3.2
   cut_H2O + cut_Thiamin monophosphate <-> cut_Phosphate + cut_Thiamin  (cytosol)
   Genes: B471_RS20160
Subsystem: Thiamine metabolism

1. cut_HMGL, EC 4.1.3.4
   cut_Hydroxymethylglutaryl CoA C27H39N7O20P3S -> cut_Acetyl-CoA + cut_Acetoacetate  (cytosol)
   Genes: B471_RS0108405
Subsystem: Terpenoid backbone biosynthesis

1. cut_Menauinol oxidase  72 protons
   cut_Menaquinol 7 C46H66O2 [cytosol] + 0.5 cut_O2 [cytosol] + 4 cut_H+ [cytosol] -> cut_H2O [cytosol] + cut_Menaquinone 7 C46H64O2 [cytosol] + 4 cut_H+ [extracellular space]
   Genes: B471_RS0116170 and B471_RS0116185 and B471_RS0116175 and B471_RS0116180 Closed in the default model.
2. cut_NADH dehydrogenase  Menaquinone 7  no proton
   cut_Nicotinamide adenine dinucleotide - reduced + cut_Menaquinone 7 C46H64O2 + cut_H+ -> cut_Menaquinol 7 C46H66O2 + cut_Nicotinamide adenine dinucleotide  (cytosol)
   Genes: B471_RS0109960
Subsystem: Membrane bioenergetics

1. cut_Selenophosphate synthase, EC 2.7.9.3
   cut_H2O + cut_Selenide + cut_ATP -> cut_AMP + cut_Selenophosphate + cut_Phosphate  (cytosol)
   Genes: B471_RS0110820
Subsystem: Selenoamino acid metabolism

1. cut_D sorbitol transport in via proton symport
   cut_H+ [extracellular space] + cut_D-Sorbitol [extracellular space] -> cut_D-Sorbitol [cytosol] + cut_H+ [cytosol]
   Genes: B471_RS23330
Subsystem: Secondary transporters

1. cut_NAPRTase, EC 2.4.2.11
   cut_5-Phospho-alpha-D-ribose 1-diphosphate + cut_Nicotinate + cut_H+ -> cut_Diphosphate + cut_Nicotinate D-ribonucleotide  (cytosol)
   Genes: B471_RS0101045
Subsystem: Nicotinate and nicotinamide metabolism

1. cut_Sulfate adenylyltransferase, EC 2.7.7.4
   cut_Diphosphate + cut_Adenosine 5'-phosphosulfate -> cut_Sulfate + cut_ATP + cut_H+  (cytosol)
   Genes: B471_RS0113425
Subsystem: Nucleotides

1. cut_DURAD, EC 1.3.1.2
   cut_Nicotinamide adenine dinucleotide phosphate + cut_5,6-dihydrouracil <-> cut_Nicotinamide adenine dinucleotide phosphate - reduced + cut_Uracil + cut_H+  (cytosol)
   Genes: B471_RS0103590
Subsystem: Pyrimidine catabolism

1. cut_Biotin acetyl CoA carboxylase ligase, EC 6.2.1.11, 6.3.4.10, 6.3.4.11
   cut_Biotin + cut_ATP + cut_H+ -> cut_Diphosphate + cut_Biotinyl 5 AMP C20H27N7O9PS  (cytosol)
Subsystem: Biotin metabolism

1. cut_Phosphoribosylaminoimidazole carboxylase  ATP dependent
   cut_H2O + cut_5-amino-1-(5-phospho-D-ribosyl)imidazole + cut_CO2 + cut_ATP -> cut_ADP + cut_Phosphate + cut_5-amino-1-(5-phospho-D-ribosyl)imidazole-4-carboxylate + 2 cut_H+  (cytosol)
   Genes: B471_RS0118105 and B471_RS0118100
Subsystem: Purine metabolism (De novo)

1. cut_Phosphoribosylaminoimidazole carboxylase, EC 4.1.1.21
   cut_5-amino-1-(5-phospho-D-ribosyl)imidazole + cut_CO2 <-> cut_5-amino-1-(5-phospho-D-ribosyl)imidazole-4-carboxylate + cut_H+  (cytosol)
   Genes: B471_RS0118105
Subsystem: IMP Biosynthesis

1. cut_Threonine aldolase
   cut_L-Threonine <-> cut_Acetaldehyde + cut_Glycine  (cytosol)
   Genes: B471_RS0102175
Subsystem: Glycine, serine, alanine, and threonine metabolism

1. cut_APSR, EC 1.8.4.10
   cut_AMP + cut_Sulfite + cut_Oxidized thioredoxin + 2 cut_H+ -> cut_Adenosine 5'-phosphosulfate + cut_Reduced thioredoxin  (cytosol)
   Genes: B471_RS0111805
Subsystem: Sulfur metabolism

1. cut_HYD2
   cut_Menaquinone 8 [cytosol] + cut_H2 [cytosol] + 2 cut_H+ [cytosol] -> cut_Menaquinol 8 [cytosol] + 2 cut_H+ [extracellular space]
Subsystem: Energy Metabolism